A KEGG organism pathway
Organism: Paenibacillus sp. CAA11 (Prokaryotes > Bacteria > Bacilli > Paenibacillus)
Derived from the reference map by orthology, which does not show that the pathway is active here.
Only part of this genome's gene assignments is listed here.

## Genes
  DCC85_20025: preprotein translocase subunit SecA [K03070; EC 7.4.2.8]
  secA2 (DCC85_22190): preprotein translocase subunit SecA [K03070; EC 7.4.2.8]
  secE (DCC85_19605): preprotein translocase subunit SecE [K03073]
  yajC (DCC85_16825): preprotein translocase subunit YajC [K03210]

Name of this pathway: Bacterial secretion system - Paenibacillus sp. CAA11
KEGG pathway pacl03070
Class: Environmental Information Processing > Membrane transport
